Biosynthesis of nucleotide sugars - Neisseria subflava
KEGG pathway nsf01250
Organism: Neisseria subflava (Prokaryotes > Bacteria > Betaproteobacteria > Neisseria)
Projected from a reference pathway through KEGG orthologs, so not all of it need apply to this organism.
Class: Pathway map

## UDP-MurNAc biosynthesis, Fru-6P => UDP-MurNAc (module M00995, complete in this genome)
1. D-Fructose 6-phosphate => D-Glucosamine 6-phosphate. L-Glutamine + D-Fructose 6-phosphate <=> L-Glutamate + D-Glucosamine 6-phosphate (R00768, EC 2.6.1.16). Catalysed by glutamine---fructose-6-phosphate transaminase (isomerizing): glmS (FAH66_09125).
2. D-Glucosamine 6-phosphate => alpha-D-Glucosamine 1-phosphate. alpha-D-Glucosamine 1-phosphate <=> D-Glucosamine 6-phosphate (R02060, EC 5.4.2.10). Catalysed by phosphoglucosamine mutase: glmM (FAH66_06540).
3. alpha-D-Glucosamine 1-phosphate => N-Acetyl-alpha-D-glucosamine 1-phosphate. Acetyl-CoA + alpha-D-Glucosamine 1-phosphate <=> CoA + N-Acetyl-alpha-D-glucosamine 1-phosphate (R05332, EC 2.3.1.157). Catalysed by bifunctional UDP-N-acetylglucosamine pyrophosphorylase / glucosamine-1-phosphate N-acetyltransferase: glmU (FAH66_09130).
4. N-Acetyl-alpha-D-glucosamine 1-phosphate => UDP-N-acetyl-alpha-D-glucosamine. UTP + N-Acetyl-alpha-D-glucosamine 1-phosphate <=> Diphosphate + UDP-N-acetyl-alpha-D-glucosamine (R00416, EC 2.7.7.23). Catalysed by bifunctional UDP-N-acetylglucosamine pyrophosphorylase / glucosamine-1-phosphate N-acetyltransferase: glmU.
5. UDP-N-acetyl-alpha-D-glucosamine => UDP-N-acetyl-3-(1-carboxyvinyl)-D-glucosamine. Phosphoenolpyruvate + UDP-N-acetyl-alpha-D-glucosamine <=> UDP-N-acetyl-3-(1-carboxyvinyl)-D-glucosamine + Orthophosphate (R00660, EC 2.5.1.7). Catalysed by UDP-N-acetylglucosamine 1-carboxyvinyltransferase: murA (FAH66_09445).
6. UDP-N-acetyl-3-(1-carboxyvinyl)-D-glucosamine => UDP-N-acetylmuramate. UDP-N-acetylmuramate + NAD+ <=> UDP-N-acetyl-3-(1-carboxyvinyl)-D-glucosamine + NADH + H+ (R03191, EC 1.3.1.98). Catalysed by UDP-N-acetylmuramate dehydrogenase: murB (FAH66_03150). Alternatively: UDP-N-acetylmuramate + NADP+ <=> UDP-N-acetyl-3-(1-carboxyvinyl)-D-glucosamine + NADPH + H+ (R03192, EC 1.3.1.98). Catalysed by UDP-N-acetylmuramate dehydrogenase: murB.

## ADP-LDmanHep biosynthesis, sedoheptulose-7P => ADP-LDmanHep (module M00064, complete in this genome)
1. Sedoheptulose 7-phosphate <=> D-glycero-beta-D-manno-Heptose 7-phosphate (R05645, EC 5.3.1.28). Catalysed by D-sedoheptulose 7-phosphate isomerase: FAH66_08410.
2. D-glycero-beta-D-manno-Heptose 7-phosphate => D-glycero-beta-D-manno-Heptose 1,7-bisphosphate. ATP + D-glycero-beta-D-manno-Heptose 7-phosphate <=> ADP + D-glycero-beta-D-manno-Heptose 1,7-bisphosphate (R05646, EC 2.7.1.167). Catalysed by D-glycero-beta-D-manno-heptose-7-phosphate kinase: rfaE1 (FAH66_02530).
3. D-glycero-beta-D-manno-Heptose 1,7-bisphosphate => D-glycero-beta-D-manno-Heptose 1-phosphate. D-glycero-beta-D-manno-Heptose 1,7-bisphosphate + H2O <=> D-glycero-beta-D-manno-Heptose 1-phosphate + Orthophosphate (R05647, EC 3.1.3.82). Catalysed by D-glycero-D-manno-heptose 1,7-bisphosphate phosphatase: gmhB (FAH66_10040).
4. D-glycero-beta-D-manno-Heptose 1-phosphate => ADP-D-glycero-beta-D-manno-heptose. ATP + D-glycero-beta-D-manno-Heptose 1-phosphate <=> Diphosphate + ADP-D-glycero-beta-D-manno-heptose (R05644, EC 2.7.7.70). Catalysed by D-glycero-beta-D-manno-heptose 1-phosphate adenylyltransferase: FAH66_10085.
5. ADP-D-glycero-beta-D-manno-heptose <=> ADP-L-glycero-beta-D-manno-heptose (R05176, EC 5.1.3.20). Catalysed by ADP-L-glycero-D-manno-heptose 6-epimerase: rfaD (FAH66_02535).

## CMP-KDO biosynthesis, ribulose-5P => CMP-KDO (module M00063, complete in this genome)
1. D-Ribulose 5-phosphate => D-Arabinose 5-phosphate. D-Arabinose 5-phosphate <=> D-Ribulose 5-phosphate (R01530, EC 5.3.1.13). Catalysed by arabinose-5-phosphate isomerase: FAH66_07205.
2. D-Arabinose 5-phosphate => 3-Deoxy-D-manno-octulosonate 8-phosphate. 3-Deoxy-D-manno-octulosonate 8-phosphate + Orthophosphate <=> Phosphoenolpyruvate + D-Arabinose 5-phosphate + H2O (R03254, EC 2.5.1.55). Catalysed by 2-dehydro-3-deoxyphosphooctonate aldolase (KDO 8-P synthase): kdsA (FAH66_04995).
3. 3-Deoxy-D-manno-octulosonate 8-phosphate => 3-Deoxy-D-manno-octulosonate. 3-Deoxy-D-manno-octulosonate 8-phosphate + H2O <=> 3-Deoxy-D-manno-octulosonate + Orthophosphate (R03350, EC 3.1.3.45). Catalysed by 3-deoxy-D-manno-octulosonate 8-phosphate phosphatase (KDO 8-P phosphatase): FAH66_07200.
4. 3-Deoxy-D-manno-octulosonate => CMP-3-deoxy-D-manno-octulosonate. CTP + 3-Deoxy-D-manno-octulosonate <=> Diphosphate + CMP-3-deoxy-D-manno-octulosonate (R03351, EC 2.7.7.38). Catalysed by 3-deoxy-manno-octulosonate cytidylyltransferase (CMP-KDO synthetase): kdsB (FAH66_02510).

## dTDP-L-Rha biosynthesis, Glc-1P => dTDP-L-Rha (module M00793, complete in this genome)
1. D-Glucose 1-phosphate => dTDP-glucose. dTTP + D-Glucose 1-phosphate <=> Diphosphate + dTDP-glucose (R02328, EC 2.7.7.24). Catalysed by glucose-1-phosphate thymidylyltransferase: rfbA (FAH66_08235).
2. dTDP-glucose => dTDP-4-oxo-6-deoxy-D-glucose. dTDP-glucose <=> dTDP-4-oxo-6-deoxy-D-glucose + H2O (R06513, EC 4.2.1.46). Catalysed by dTDP-glucose 4,6-dehydratase: rfbB (FAH66_08230).
3. dTDP-4-oxo-6-deoxy-D-glucose <=> dTDP-4-dehydro-beta-L-rhamnose (R06514, EC 5.1.3.13). Catalysed by dTDP-4-dehydrorhamnose 3,5-epimerase: rfbC (FAH66_08240).
4. dTDP-4-dehydro-beta-L-rhamnose => dTDP-L-rhamnose. dTDP-L-rhamnose + NADP+ <=> dTDP-4-dehydro-beta-L-rhamnose + NADPH + H+ (R02777, EC 1.1.1.133). Catalysed by dTDP-4-dehydrorhamnose reductase: rfbD (FAH66_04735).

## UDP-MurNAc biosynthesis, anhMurNAc => UDP-MurNAc (module M00996, complete in this genome)
1. 1,6-Anhydro-N-acetyl-beta-muramate => N-Acetylmuramic acid 6-phosphate. ATP + 1,6-Anhydro-N-acetyl-beta-muramate + H2O <=> ADP + N-Acetylmuramic acid 6-phosphate (R12755, EC 2.7.1.170). Catalysed by anhydro-N-acetylmuramic acid kinase: FAH66_00505.
2. N-Acetylmuramic acid 6-phosphate => N-Acetylmuramate. N-Acetylmuramic acid 6-phosphate + H2O <=> N-Acetylmuramate + Orthophosphate (R11785, EC 3.1.3.105). Catalysed by N-acetyl-D-muramate 6-phosphate phosphatase: FAH66_06515.
3. N-Acetylmuramate => N-Acetylmuramic acid alpha-1-phosphate. N-Acetylmuramate + ATP <=> N-Acetylmuramic acid alpha-1-phosphate + ADP (R11024, EC 2.7.1.221). Catalysed by N-acetylmuramate 1-kinase: FAH66_08380.
4. N-Acetylmuramic acid alpha-1-phosphate => UDP-N-acetylmuramate. N-Acetylmuramic acid alpha-1-phosphate + UTP <=> UDP-N-acetylmuramate + Diphosphate (R11025, EC 2.7.7.99). Catalysed by N-acetyl-alpha-D-muramate 1-phosphate uridylyltransferase: FAH66_10425.

## UDP-Glc biosynthesis, Glc => UDP-Glc (module M00549, complete in this genome)
1. alpha-D-Glucose => alpha-D-Glucose 6-phosphate. ATP + alpha-D-Glucose <=> ADP + alpha-D-Glucose 6-phosphate (R01786, EC 2.7.1.2). Catalysed by glucokinase: FAH66_01555.
2. alpha-D-Glucose 6-phosphate => D-Glucose 1-phosphate. D-Glucose 1-phosphate <=> alpha-D-Glucose 6-phosphate (R00959, EC 5.4.2.2). Catalysed by phosphomannomutase / phosphoglucomutase: FAH66_05075.
3. D-Glucose 1-phosphate => UDP-glucose. UTP + D-Glucose 1-phosphate <=> Diphosphate + UDP-glucose (R00289, EC 2.7.7.9). Catalysed by UTP--glucose-1-phosphate uridylyltransferase: galU (FAH66_05655).

## GDP-DDmanHep biosynthesis, sedoheptulose-7P => GDP-DDmanHep (module M01028, partly present)
1. Sedoheptulose 7-phosphate <=> D-glycero-alpha-D-manno-Heptose 7-phosphate (R09769, EC 5.3.1.28). Catalysed by D-sedoheptulose 7-phosphate isomerase: FAH66_08410.
2. D-glycero-alpha-D-manno-Heptose 7-phosphate => D-glycero-alpha-D-manno-Heptose 1,7-bisphosphate. Reaction R09770. No gene is listed for this step.
3. D-glycero-alpha-D-manno-Heptose 1,7-bisphosphate => D-glycero-alpha-D-manno-Heptose 1-phosphate. D-glycero-alpha-D-manno-Heptose 1,7-bisphosphate + H2O <=> D-glycero-alpha-D-manno-Heptose 1-phosphate + Orthophosphate (R09771, EC 3.1.3.83). Catalysed by D-glycero-D-manno-heptose 1,7-bisphosphate phosphatase: gmhB.
4. D-glycero-alpha-D-manno-Heptose 1-phosphate => GDP-D-glycero-alpha-D-manno-heptose. Reaction R09772. No gene is listed for this step.

## Further reactions
UDP-N-acetyl-alpha-D-glucosamine => UDP-2-acetamido-4-dehydro-2,6-dideoxyglucose. UDP-N-acetyl-alpha-D-glucosamine <=> UDP-2-acetamido-4-dehydro-2,6-dideoxyglucose + H2O (R10266, EC 4.2.1.135). Catalysed by UDP-N-acetylglucosamine 4,6-dehydratase: FAH66_10490.
CDP-4-dehydro-6-deoxy-D-glucose => CDP-4-dehydro-3,6-dideoxy-D-glucose. CDP-4-dehydro-3,6-dideoxy-D-glucose + NAD+ + H2O <=> CDP-4-dehydro-6-deoxy-D-glucose + NADH + H+ (R03391, EC 1.17.1.1). Catalysed by CDP-4-dehydro-6-deoxyglucose reductase, E3: FAH66_05560.
CDP-4-dehydro-6-deoxy-D-glucose => CDP-4-dehydro-3,6-dideoxy-D-glucose. CDP-4-dehydro-3,6-dideoxy-D-glucose + NADP+ + H2O <=> CDP-4-dehydro-6-deoxy-D-glucose + NADPH + H+ (R03392, EC 1.17.1.1). Catalysed by CDP-4-dehydro-6-deoxyglucose reductase, E3: FAH66_05560.
UDP-N-acetyl-alpha-D-glucosamine => UDP-N-acetyl-2-amino-2-deoxy-D-glucuronate. UDP-N-acetyl-alpha-D-glucosamine + 2 NAD+ + H2O <=> UDP-N-acetyl-2-amino-2-deoxy-D-glucuronate + 2 NADH + 2 H+ (R00421, EC 1.1.1.136). Catalysed by UDP-N-acetyl-D-glucosamine dehydrogenase: FAH66_10540.
D-Mannose 6-phosphate <=> D-Mannose 1-phosphate (R01818, EC 5.4.2.8). Catalysed by phosphomannomutase / phosphoglucomutase: FAH66_05075.
alpha-D-Glucose 6-phosphate <=> D-Fructose 6-phosphate (R13199, EC 5.3.1.9). Catalysed by glucose-6-phosphate isomerase: FAH66_01565, FAH66_07140.
N-Acetyl-D-glucosamine => N-Acetyl-alpha-D-glucosamine 1-phosphate. N-Acetyl-D-glucosamine + ATP <=> N-Acetyl-alpha-D-glucosamine 1-phosphate + ADP (R08968, EC 2.7.1.162, 2.7.1.-). Catalysed by N-acetylmuramate 1-kinase: FAH66_08380.
D-Fructose => D-Fructose 6-phosphate. ATP + D-Fructose <=> ADP + D-Fructose 6-phosphate (R00760, EC 2.7.1.4). Catalysed by fructokinase: FAH66_01400.

## Modules complete in this genome
CMP-KDO biosynthesis, ribulose-5P => CMP-KDO (M00063)
ADP-LDmanHep biosynthesis, sedoheptulose-7P => ADP-LDmanHep (M00064)
UDP-Glc biosynthesis, Glc => UDP-Glc (M00549)
dTDP-L-Rha biosynthesis, Glc-1P => dTDP-L-Rha (M00793)
UDP-GlcNAc biosynthesis, prokaryotes, Fru-6P => UDP-GlcNAc (M00909)
UDP-MurNAc biosynthesis, Fru-6P => UDP-MurNAc (M00995)
UDP-MurNAc biosynthesis, anhMurNAc => UDP-MurNAc (M00996)
